Phenylalanine metabolism - Bacillus subtilis PY79
KEGG pathway bsp00360
Organism: Bacillus subtilis PY79 (Prokaryotes > Bacteria > Bacilli > Bacillus)
Projected from a reference pathway through KEGG orthologs, so not all of it need apply to this organism.
Only part of this genome's gene assignments is listed here.
Class: Metabolism > Amino acid metabolism

## Reactions
  (3S)-3-Hydroxyadipyl-CoA => 3-Oxoadipyl-CoA. (3S)-3-Hydroxyadipyl-CoA + NAD+ <=> 3-Oxoadipyl-CoA + NADH + H+ (R06941, EC 1.1.1.157). Catalysed by 3-hydroxybutyryl-CoA dehydrogenase: U712_11775.
  Phenylpyruvate <=> L-Phenylalanine. L-Phenylalanine + 2-Oxoglutarate <=> Phenylpyruvate + L-Glutamate (R00694, EC 2.6.1.1, 2.6.1.9). Catalysed by aspartate aminotransferase: U712_10830; histidinol-phosphate aminotransferase: U712_10965; aspartate aminotransferase: U712_04870.
  D-Phenylalanine <=> Phenylpyruvate. D-Phenylalanine + 2-Oxoglutarate <=> Phenylpyruvate + D-Glutamate (R01582, EC 2.6.1.21). Catalysed by D-alanine transaminase: U712_04920.
  L-Phenylalanine => Phenylpyruvate. L-Phenylalanine + H2O + Oxygen <=> Phenylpyruvate + Ammonia + Hydrogen peroxide (R00689, EC 1.4.3.2). Catalysed by L-amino-acid oxidase: U712_10020.
  Phenethylamine <=> Phenylacetaldehyde. Phenethylamine + Oxygen + H2O <=> Phenylacetaldehyde + Ammonia + Hydrogen peroxide (R02613, EC 1.4.3.4). Catalysed by monoamine oxidase: U712_10020.
